EMBL GEMs Pseudomonas fluorescens F113: Glycine, serine, alanine, and threonine metabolism
Organism: Pseudomonas fluorescens F113
4 reactions and 6 genes.
The model file names no subsystems; reactions are grouped by the subsystem or pathway that their identifiers have in BiGG, VMH, KEGG or MetaCyc, so a group may be only a fragment of its pathway.

reaction | equation | compartment | EC | gene rule | PMID
Glycine C acetyltransferase  irreversible | L-2-Amino-3-oxobutanoate + CoA => Acetyl-CoA + Glycine | cytosol | 2.3.1.37 | WP_014336995.1 | -
HSDx | L-Homoserine + NAD+ <=> L-Aspartate 4-semialdehyde + H+ + NADH | cytosol | 1.1.1.3 | HU749_RS06220 [WP_003198098_1] or WP_014340411.1 | -
L-allo-Threonine Aldolase | L-Allo-threonine => Acetaldehyde + Glycine | cytosol | 4.1.2.5 | WP_014339804.1 or WP_014340127.1 or WP_014340583.1 | -
Threonine aldolase | L-Threonine => Acetaldehyde + Glycine | cytosol | 4.1.2.5 | WP_014339804.1 or WP_014340127.1 or WP_014340583.1 | -